One subsystem of 1440772.3 (emmamglass/PATHGENN), a genome-scale metabolic model of Streptococcus pyogenes STAB901: 12 reactions and 18 genes.
The model file names no subsystems; reactions are grouped by the subsystem or pathway that their identifiers have in BiGG, VMH, KEGG or MetaCyc, so a group may be only a fragment of its pathway.
Identifiers like spa:M6_Spy0807 are KEGG genes, often of other species, which seem to stand in for this genome's matching genes.

1. Succinate-Semialdehyde Dehydrogenase (Nad(P)+), EC 1.2.1.16, 1.2.1.79
   NADP + 4-Oxobutanoate + H2O ⇌ NADPH + Succinate + 2 H+  (cytosol)
   Genes: spa:M6_Spy0807 or sdq:SDSE167_1260

2. Succinate-semialdehyde dehydrogenase, EC 1.2.1.16, 1.2.1.24
   H2O + NAD + 4-Oxobutanoate ⇌ NADH + Succinate + 2 H+  (cytosol)
   Genes: spa:M6_Spy0807 or sdq:SDSE167_1260

3. ALT, EC 2.6.1.2
   2-Oxoglutarate + L-Alanine ⇌ Pyruvate + L-Glutamate  (cytosol)
   Genes: spy:SPy_1779

4. Glucosamine--Fructose-6-Phosphate Aminotransferase (Isomerizing), EC 2.6.1.16
   L-Glutamine + D-fructose-6-phosphate ⇌ L-Glutamate + D-Glucosamine phosphate  (cytosol)
   Genes: mas:Mahau_0167 or spi:MGAS10750_Spy1136

5. Glutamate-Ammonia Ligase, EC 6.3.1.2
   ATP + NH3 + L-Glutamate → ADP + Phosphate + L-Glutamine + H+  (cytosol)
   Genes: spm:spyM18_1942 or spi:MGAS10750_Spy1654

6. GLUN, EC 3.5.1.2, 3.5.1.38, 6.3.5.4
   H2O + L-Glutamine → NH3 + L-Glutamate  (cytosol)
   Genes: spb:M28_Spy0624 or haxi:HAALTHF_04080n or ctc:CTC_01706 or spf:SpyM51164 or spy:SPy_0833

7. L-Aspartate:ammonia ligase (AMP-forming), EC 6.3.1.1, 6.3.5.4
   ATP + NH3 + L-Aspartate → L-Asparagine + PPi + AMP + 2 H+  (cytosol)
   Genes: spyo:STAB901_06325

8. ASNN, EC 3.5.1.1, 3.5.1.38
   H2O + L-Asparagine → NH3 + L-Aspartate  (cytosol)
   Genes: lec:LGMK_02530 or spy:SPy_1782 or spm:spyM18_1853

9. L-Aspartate ammonia-lyase, EC 3.5.1.38, 4.3.1.1
   L-Aspartate ⇌ NH3 + Fumarate  (cytosol)
   Genes: nev:NTE_00759

10. 2-(Nomega-L-arginino)succinate arginine-lyase (fumarate-forming), EC 4.3.2.1
   L-Argininosuccinate ⇌ L-Arginine + Fumarate  (cytosol)

11. L-Citrulline:L-aspartate ligase (AMP-forming), EC 6.3.4.5
   ATP + L-Aspartate + Citrulline → PPi + AMP + 2 H+ + L-Argininosuccinate  (cytosol)

12. L-Asparagine:2-oxo-acid aminotransferase, EC 2.6.1.14
   2-Oxo acid + L-Asparagine ⇌ 2-Oxosuccinamate + L-Amino acid  (cytosol)
   Genes: spy:SPy_0650

Genes: spa:M6_Spy0807, sdq:SDSE167_1260, spb:M28_Spy0624, haxi:HAALTHF_04080n, ctc:CTC_01706, spf:SpyM51164, spy:SPy_0833, mas:Mahau_0167, spi:MGAS10750_Spy1136, spm:spyM18_1942, spi:MGAS10750_Spy1654, spyo:STAB901_06325, lec:LGMK_02530, spy:SPy_1782, spm:spyM18_1853, nev:NTE_00759, spy:SPy_0650, spy:SPy_1779

Subsystem: Alanine, aspartate and glutamate metabolism